One subsystem of Methanosarcina_barkeri_str._fusaro_SEED_model (yw595/SEED), a genome-scale metabolic model of Methanosarcina barkeri str. Fusaro: 10 reactions and 8 genes.
The model file names no subsystems; reactions are grouped by the subsystem or pathway that their identifiers have in BiGG, VMH, KEGG or MetaCyc, so a group may be only a fragment of its pathway.

1. 2-Acetolactate pyruvate-lyase (carboxylating), EC 4.1.3.18
   2 Pyruvate + H+ -> CO2 + ALCTT  (cytosol)
   Genes: (MBd3285orMBd3018)and(MBd4841orMBd3276orMBd3284orMBd0585)

2. 2,3-Dihydroxy-3-methylbutanoate:NADP+ oxidoreductase (isomerizing), EC 1.1.1.86
   NADPH + H+ + ALCTT <-> NADP + 2,3-Dihydroxy-isovalerate  (cytosol)
   Genes: MBd3286

3. 2,3-Dihydroxy-3-methylbutanoate hydro-lyase, EC 4.2.1.9
   2,3-Dihydroxy-isovalerate -> H2O + 3-Methyl-2-oxobutanoate  (cytosol)
   Genes: MBd0262orMBd1086

4. 5,10-Methylenetetrahydrofolate:3-methyl-2-oxobutanoate, EC 2.1.2.11
   H2O + 3-Methyl-2-oxobutanoate + 5-10-Methylenetetrahydrofolate -> Tetrahydrofolate + 2-Dehydropantoate  (cytosol)
   Genes: unknown gene

5. (R)-Pantoate:NADP+ 2-oxidoreductase, EC 1.1.1.169
   NADPH + H+ + 2-Dehydropantoate -> NADP + Pantoate  (cytosol)
   Genes: unknown gene

6. ATP:pantothenate 4'-phosphotransferase, EC 2.7.1.33
   ATP + PAN -> ADP + 4-phosphopantothenate  (cytosol)
   Genes: MBd2142

7. phosphopantothenate-cysteine ligase, EC 6.3.2.5
   CTP + L-Cysteine + 4-phosphopantothenate -> PPi + CMP + (R)-4'-Phosphopantothenoyl-L-cysteine  (cytosol)
   Genes: MBd2141

8. N-[(R)-4'-Phosphopantothenoyl]-L-cysteine carboxy-lyase, EC 4.1.1.36
   H+ + (R)-4'-Phosphopantothenoyl-L-cysteine -> CO2 + Phosphopantetheine  (cytosol)
   Genes: MBd2141

9. ATP:pantetheine-4'-phosphate adenylyltransferase, EC 2.7.7.3
   ATP + Phosphopantetheine -> PPi + Dephospho-CoA  (cytosol)
   Genes: MBd1131

10. ATP:dephospho-CoA 3'-phosphotransferase, EC 2.7.1.24
   ATP + Dephospho-CoA -> ADP + CoA  (cytosol)
   Genes: MBd3381

Subsystem: Pantothenate and CoA biosynthesis